Flavonoid biosynthesis in Saccharopolyspora erythraea (strain NRRL 23338)
Subsystem of Path2Models BMID000000140957, a genome-scale metabolic model of Saccharopolyspora erythraea (strain NRRL 23338). It holds 1 reaction and 2 genes.
The model assigns no subsystems; reactions are grouped by the KEGG pathway of their KEGG reaction, so a group may be only a fragment of its pathway. Arrows are two-way because the pipeline did not curate directions.

1. S-Adenosyl-L-methionine:caffeoyl-CoA 3-O-methyltransferase, EC 2.1.1.104
   H(+) + S-adenosyl-L-homocysteine + feruloyl-CoA <=> S-adenosyl-L-methionine + caffeoyl-CoA  (intracellular)
   Genes: SACE_RS16415 [SACE_3384] or MetaCyc_GD36_203341_MONOMER